RA7 (SystemsBioinformatics/pub-data): ADP-L-glycero-beta-D-manno-heptose biosynthesis
Organism: Pseudomonas putida KT2440
4 reactions and 3 genes.

1. D-sedoheptulose 7-phosphate isomerase (RXN0-4301), EC 5.3.1.28
   Sedoheptulose7-phosphate => D-glycero-D-manno-heptose 7-phosphate  (system)
   Genes: PP_1323

2. heptose 7-phosphate kinase (RXN0-4341), EC 2.7.1.167
   ATP + D-glycero-D-manno-heptose 7-phosphate => ADP + D-glycero-beta-D-manno-heptose 1,7-bisphosphate + H+  (system)
   Genes: PP_4934

3. D-glycero-beta-D-manno-heptose-1,7-bisphosphate 7-phosphatase (RXN0-4361), EC 3.1.3.82
   D-glycero-beta-D-manno-heptose 1,7-bisphosphate + H2O => D-glycero-beta-D-manno-heptose 1-phosphate + phosphate  (system)
   Genes: PP_0059

4. heptose 1-phosphate adenyltransferase (RXN0-4342), EC 2.7.7.70
   ATP + D-glycero-beta-D-manno-heptose 1-phosphate + H+ => ADP-D-glycero-beta-D-manno-heptose + diphosphate  (system)
   Genes: PP_4934

Genes: PP_4934, PP_0059, PP_1323